Pyrimidine catabolism in Escherichia coli P0305260 6
Subsystem of AGORA2 Escherichia coli P0305260 6, a genome-scale metabolic model of Escherichia coli P0305260 6, version 2.01. It holds 12 reactions and 7 genes.

reaction | equation | compartment | EC | gene rule | PMID
Cytosine Deaminase | cytosine + H2O + H+ → Ammonium + uracil | cytosol | 3.5.4.1 | ECP03052606_RS02000 | -
Pyrimidine-Nucleoside Phosphorylase (Uracil) | phosphate + Uridine ⇌ alpha-D-Ribose 1-phosphate + uracil | cytosol | 2.4.2.2, 2.4.2.3 | ECP03052606_RS20510 | -
DUTP Diphosphatase | dUTP + H2O → dUMP + H+ + Diphosphate | cytosol | 3.6.1.-, 3.6.1.23, 3.6.1.9 | ECP03052606_RS19330 | -
5-Nucleotidase (dUMP) | dUMP + H2O → Deoxyuridine + phosphate | cytosol | 3.1.3.5, 3.1.3.89 | ECP03052606_RS02700 or ECP03052606_RS14710 | -
5-Methylcytosine aminohydrolase | 5-Methylcytosine + H2O + H+ → Ammonium + Thymine | cytosol | 3.5.4.1 | ECP03052606_RS02000 | -
Thymidine Phosphorylase | phosphate + Thymidine ⇌ 2-Deoxy-D-ribose 1-phosphate + Thymine | cytosol | 2.4.2.2, 2.4.2.4 | ECP03052606_RS23480 | -
5-Nucleotidase (UMP) | H2O + UMP → phosphate + Uridine | cytosol | 3.1.3.5 | ECP03052606_RS02700 | -
5-Nucleotidase (dCMP) | dCMP + H2O → Deoxycytidine + phosphate | cytosol | 3.1.3.5, 3.1.3.89 | ECP03052606_RS02700 | -
Deoxycytidine Deaminase | Deoxycytidine + H2O + H+ → Deoxyuridine + Ammonium | cytosol | 3.5.4.5 | ECP03052606_RS11625 | -
5-Nucleotidase (CMP) | CMP + H2O → Cytidine + phosphate | cytosol | 3.1.3.5, 3.1.3.91 | ECP03052606_RS02700 | -
Cytidine Deaminase | Cytidine + H2O + H+ → Ammonium + Uridine | cytosol | 3.5.4.5 | ECP03052606_RS11625 | -
5-Nucleotidase (dTMP) | dTMP + H2O → phosphate + Thymidine | cytosol | 3.1.3.35, 3.1.3.5, 3.1.3.89 | ECP03052606_RS02700 | -

Genes: ECP03052606_RS02000, ECP03052606_RS11625, ECP03052606_RS19330, ECP03052606_RS02700, ECP03052606_RS14710, ECP03052606_RS20510, ECP03052606_RS23480